One subsystem of iHeri (maureencarey/paradigm), a genome-scale metabolic model of an organism or community that the file does not name: 3 reactions and 8 genes.
The model file names no subsystems; reactions are grouped by the subsystem or pathway that their identifiers have in BiGG, VMH, KEGG or MetaCyc, so a group may be only a fragment of its pathway.

1. Phosphatidylinositol 3-phosphate 5-kinase, EC 2.7.1.150
   ATP + 1-phosphatidyl-1D-myo-inositol 3-phosphate(3-) => ADP + H+ + 1-phosphatidyl-1D-myo-inositol 3,5-bisphosphate(5-)  (cytoplasm)
   Genes: A0H76_241 or A0H76_861 or A0H76_2133 or A0H76_2438 or A0H76_1206 or A0H76_1673
   Rhea 13612, 13609; KEGG R05802; MetaNetX MNXR102711

2. Phosphatidylinositol-3,4,5-trisphosphate 3-phosphatase, EC 3.1.3.67
   H2O + 1-phosphatidyl-1D-myo-inositol 3,4,5-trisphosphate(7-) => Phosphatidylinositol 4,5-bisphosphate + Phosphate  (cytoplasm)
   Genes: A0H76_112
   Rhea 25018, 25019; KEGG R04513; MetaNetX MNXR102677

3. Phosphatidylinositol-4,5-bisphosphate 5-phosphatase, EC 3.1.3.36
   H2O + Phosphatidylinositol 4,5-bisphosphate => 1-phosphatidyl-1D-myo-inositol 4-phosphate(3-) + Phosphate  (cytoplasm)
   Genes: A0H76_2759
   Rhea 22767, 22764; KEGG R04404; MetaNetX MNXR102726

Genes: A0H76_241, A0H76_861, A0H76_2133, A0H76_2438, A0H76_1206, A0H76_1673, A0H76_2759, A0H76_112

Subsystem: Inositol phosphate metabolism